Glycine, serine and threonine metabolism in an organism or community that the file does not name
Subsystem of SRR9274879.asm1 (Gibbons-Lab/2021_microbiome_course_data), a genome-scale metabolic model of an organism or community that the file does not name. It holds 7 reactions and 6 genes.
The model file names no subsystems; reactions are grouped by the subsystem or pathway that their identifiers have in BiGG, VMH, KEGG or MetaCyc, so a group may be only a fragment of its pathway.

1. CHOLD3
   Choline + NADP+ -> Betaine aldehyde + H+ + NADPH  (cytosol)
   Genes: k141_32_63 or k141_79_3

2. Betaine-aldehyde dehydrogenase, EC 1.2.1.8
   Betaine aldehyde + H2O + NAD+ -> Glycine betaine + 2 H+ + NADH  (cytosol)

3. Glycine-cleavage complex, EC 1.4.4.2
   Glycine + H+ + Lipoylprotein S2X -> S Aminomethyldihydrolipoylprotein CH6NS2X + CO2  (cytosol)
   Genes: k141_59_18

4. 2-Oxobutanoate dehydrogenase, cytosolic
   2-Oxobutanoate + CoA + NAD+ -> CO2 + NADH + Propanoyl-CoA  (cytosol)
   Genes: k141_27_62

5. SERDA
   L-Serine -> 2-aminoprop-2-enoate + H2O + H+  (cytosol)
   Genes: k141_86_5

6. APDH
   2-aminoprop-2-enoate + H2O + H+ -> Ammonium + Pyruvate  (cytosol)

7. L-serine ammonia-lyase, EC 4.3.1.15, 4.3.1.17, 4.3.1.19
   L-Serine -> H+ + Ammonia + Pyruvate  (cytosol)
   Genes: k141_51_18

Genes: k141_32_63, k141_79_3, k141_59_18, k141_27_62, k141_86_5, k141_51_18